Histidine metabolism in Pseudomonas aeruginosa PAO1
Subsystem of iPAE1146_1 (CMMrB/MetabolicNetworkCCBH4851), a genome-scale metabolic model of Pseudomonas aeruginosa PAO1. It holds 13 reactions and 20 genes.

- H2O + L-histidinol-phosphate -> H+ + Phosphate + L-Histidinol in the cytoplasm. histidinol-phosphatase (EC 3.1.3.15), encoded by PA0006 or PA1616.
- 2 NAD + H2O + L-Histidinol <-> 2 NADH + 3 H+ + L-Histidine in the cytoplasm. histidinol dehydrogenase (EC 1.1.1.23), encoded by hisD.
- 2-Oxoglutarate + L-histidinol-phosphate <-> L-Glutamate + imidazole acetol-phosphate in the cytoplasm. histidinol-phosphate transaminase (EC 2.6.1.9), encoded by hisC1 or hisC2 or PA2531.
- ATP + PRPP -> PPi + Phosphoribosyl-ATP in the cytoplasm. ATP phosphoribosyltransferase (EC 2.4.2.17), encoded by hisG.
- H2O + Phosphoribosyl-ATP -> PPi + Phosphoribosyl-AMP in the cytoplasm. phosphoribosyl-ATP pyrophosphatase (EC 3.6.1.31), encoded by hisE.
- H2O + Phosphoribosyl-AMP <-> phosphoribosylformiminoaicar-phosphate in the cytoplasm. phosphoribosyl-AMP cyclohydrolase (EC 3.5.4.19), encoded by hisI.
- phosphoribosylformiminoaicar-phosphate <-> phosphoribulosylformimino-AICAR-phosphate in the cytoplasm. 1-(5-phosphoribosyl)-5-[(5-phosphoribosylamino)methylideneamino)imidazole-4-carboxamide isomerase (irreversible) (EC 5.3.1.16), encoded by hisA.
- L-Glutamine + phosphoribulosylformimino-AICAR-phosphate -> H+ + L-Glutamate + AICAR + D-erythro-imidazol-glycerol-phosphate in the cytoplasm. Imidazole-glycerol-3-phosphate synthase (EC 2.4.2.-, 4.1.3.-, 4.3.2.10), encoded by (hisH2 and hisF2) or (hisH1 and hisF1).
- D-erythro-imidazol-glycerol-phosphate -> H2O + imidazole acetol-phosphate in the cytoplasm. imidazoleglycerol-phosphate dehydratase (EC 4.2.1.19), encoded by hisB.
- H2O + 4-Imidazolone-5-propanoate -> N-Formimino-L-glutamate in the cytoplasm. imidazolonepropionase (EC 3.5.2.7), encoded by hutI.
- H2O + N-Formimino-L-glutamate -> L-Glutamate + Formamide in the cytoplasm. formimidoylglutamase (EC 3.5.3.8), encoded by PA3175 or hutG.
- H2O + N-Formimino-L-glutamate <-> NH3 + N-Formyl-L-glutamate in the cytoplasm. formimidoylglutamate deiminase (EC 3.5.3.13), encoded by PA5106.
- 4-Imidazolone-5-propanoate <-> H2O + Urocanate in the cytoplasm. urocanase (EC 4.2.1.49), encoded by hutU.

Genes: hisD, PA0006, PA1616, hisH2, hisF2, hisH1, hisF1, PA3175, hutG, hisC1, hisC2, PA2531, hisG, hisI, hisE, hutI, hutU, PA5106, hisA, hisB